Penicillin and cephalosporin biosynthesis in Aeromonas hydrophila subsp. hydrophila (strain ATCC 7966 / NCIB 9240)
Subsystem of Path2Models BMID000000141012, a genome-scale metabolic model of Aeromonas hydrophila subsp. hydrophila (strain ATCC 7966 / NCIB 9240). It holds 2 reactions and 4 genes.
The model assigns no subsystems; reactions are grouped by the KEGG pathway of their KEGG reaction, so a group may be only a fragment of its pathway. Arrows are two-way because the pipeline did not curate directions.

reaction | equation | compartment | EC | gene rule | PMID
MNXR60099_i: Penicillin hydrolase | H2O + penicillin ⇌ penicilloic acid | intracellular | 3.5.2.6 | cphA or AHA_RS15865 or AHA_RS21500 | -
MNXR5551_i: R04872 | isopenicillin N(1-) + 2 H2O ⇌ N-[(5S)-5-ammonio-5-carboxylatopentanoyl]-L-cysteinyl-D-valinate + dioxygen | intracellular | 1.21.3.1 | AHA_RS18195 | -